A KEGG organism pathway
Organism: Allosaccharopolyspora coralli (Prokaryotes > Bacteria > Actinomycetota > Allosaccharopolyspora) (part 3 of 3)
Projected from a reference pathway through KEGG orthologs, so not all of it need apply to this organism.

[Further reactions]
  Phosphatidyl-N-methylethanolamine <=> Phosphatidyl-N-dimethylethanolamine. S-Adenosyl-L-methionine + Phosphatidyl-N-methylethanolamine <=> S-Adenosyl-L-homocysteine + Phosphatidyl-N-dimethylethanolamine (R03424, EC 2.1.1.71). Catalysed by phosphatidylethanolamine/phosphatidyl-N-methylethanolamine N-methyltransferase: GIY23_10470, GIY23_13475, GIY23_20105, GIY23_20115.
  Phosphatidyl-N-dimethylethanolamine <=> Phosphatidylcholine. S-Adenosyl-L-methionine + Phosphatidyl-N-dimethylethanolamine <=> S-Adenosyl-L-homocysteine + Phosphatidylcholine (R01320, EC 2.1.1.71). Catalysed by phosphatidylethanolamine/phosphatidyl-N-methylethanolamine N-methyltransferase: GIY23_10470, GIY23_13475, GIY23_20105, GIY23_20115.
  ADP <=> ATP. ATP + NDP <=> ADP + Nucleoside triphosphate (R00331, EC 2.7.4.6). Catalysed by nucleoside-diphosphate kinase: GIY23_06385.
  L-Ornithine <=> L-Glutamate 5-semialdehyde. L-Ornithine + 2-Oxoglutarate <=> L-Glutamate 5-semialdehyde + L-Glutamate (R00667, EC 2.6.1.13). Catalysed by ornithine--oxo-acid transaminase: rocD (GIY23_08350).
  L-Glutamate 5-semialdehyde <=> L-Glutamyl 5-phosphate. L-Glutamate 5-semialdehyde + Orthophosphate + NADP+ <=> L-Glutamyl 5-phosphate + NADPH + H+ (R03313, EC 1.2.1.41). Catalysed by glutamate-5-semialdehyde dehydrogenase: GIY23_06440.
  N-Acetyl-L-glutamate 5-semialdehyde <=> N-Acetyl-L-glutamate 5-phosphate. N-Acetyl-L-glutamate 5-semialdehyde + Orthophosphate + NADP+ <=> N-Acetyl-L-glutamate 5-phosphate + NADPH + H+ (R03443, EC 1.2.1.38). Catalysed by N-acetyl-gamma-glutamyl-phosphate reductase: GIY23_14680.
  L-Ornithine <=> Putrescine. L-Ornithine <=> Putrescine + CO2 (R00670, EC 4.1.1.17). Catalysed by ornithine decarboxylase: GIY23_05535.
  S-Adenosylmethioninamine + Putrescine <=> Spermidine. S-Adenosylmethioninamine + Putrescine <=> 5'-Methylthioadenosine + Spermidine (R01920, EC 2.5.1.16). Catalysed by spermidine synthase: GIY23_01845, GIY23_05545.
  sn-Glycerol 3-phosphate <=> Glycerone phosphate. sn-Glycerol 3-phosphate + NAD+ <=> Glycerone phosphate + NADH + H+ (R00842, EC 1.1.1.94). Catalysed by glycerol-3-phosphate dehydrogenase (NAD(P)+): GIY23_17560.
  sn-Glycerol 3-phosphate <=> Glycerone phosphate. sn-Glycerol 3-phosphate + NADP+ <=> Glycerone phosphate + NADPH + H+ (R00844, EC 1.1.1.94). Catalysed by glycerol-3-phosphate dehydrogenase (NAD(P)+): GIY23_17560.
  sn-Glycerol 3-phosphate <=> Glycerone phosphate. sn-Glycerol 3-phosphate + FAD <=> Glycerone phosphate + FADH2 (R00848, EC 1.1.5.3). Catalysed by glycerol-3-phosphate dehydrogenase: GIY23_02685, GIY23_19105, GIY23_19135.
  D-Ribulose 5-phosphate <=> D-Xylulose 5-phosphate (R01529, EC 5.1.3.1). Catalysed by ribulose-phosphate 3-epimerase: rpe (GIY23_09355).
  2-Polyprenyl-6-methoxy-1,4-benzoquinone <=> 2-Polyprenyl-3-methyl-6-methoxy-1,4-benzoquinone. 2-Polyprenyl-6-methoxy-1,4-benzoquinone + S-Adenosyl-L-methionine <=> 2-Polyprenyl-3-methyl-6-methoxy-1,4-benzoquinone + S-Adenosyl-L-homocysteine (R08774). Catalysed by demethylmenaquinone methyltransferase / 2-methoxy-6-polyprenyl-1,4-benzoquinol methylase: GIY23_20805.
  D-Fructose 6-phosphate <=> D-Fructose 1,6-bisphosphate. ATP + D-Fructose 6-phosphate <=> ADP + D-Fructose 1,6-bisphosphate (R00756, EC 2.7.1.11). Catalysed by ATP-dependent phosphofructokinase / diphosphate-dependent phosphofructokinase: GIY23_07745.
  D-Fructose 1,6-bisphosphate <=> Glycerone phosphate + D-Glyceraldehyde 3-phosphate (R01068, EC 4.1.2.13). Catalysed by fructose-bisphosphate aldolase, class II: fbaA (GIY23_21795).
  D-Glyceraldehyde 3-phosphate <=> Glycerone phosphate (R01015, EC 5.3.1.1). Catalysed by triosephosphate isomerase (TIM): GIY23_09460.
  D-Glyceraldehyde 3-phosphate <=> 3-Phospho-D-glyceroyl phosphate. D-Glyceraldehyde 3-phosphate + Orthophosphate + NAD+ <=> 3-Phospho-D-glyceroyl phosphate + NADH + H+ (R01061, EC 1.2.1.12). Catalysed by glyceraldehyde 3-phosphate dehydrogenase (phosphorylating): gap (GIY23_09450).
  D-Glyceraldehyde 3-phosphate + D-Fructose 6-phosphate <=> D-Erythrose 4-phosphate + D-Xylulose 5-phosphate. D-Fructose 6-phosphate + D-Glyceraldehyde 3-phosphate <=> D-Erythrose 4-phosphate + D-Xylulose 5-phosphate (R01067, EC 2.2.1.1). Catalysed by transketolase: GIY23_09585, GIY23_16120, GIY23_16125.
  D-Glyceraldehyde 3-phosphate + Sedoheptulose 7-phosphate <=> D-Xylulose 5-phosphate + D-Ribose 5-phosphate. Sedoheptulose 7-phosphate + D-Glyceraldehyde 3-phosphate <=> D-Ribose 5-phosphate + D-Xylulose 5-phosphate (R01641, EC 2.2.1.1). Catalysed by transketolase: GIY23_09585, GIY23_16120, GIY23_16125.
  D-Ribose 5-phosphate <=> 5-Phospho-alpha-D-ribose 1-diphosphate. ATP + D-Ribose 5-phosphate <=> AMP + 5-Phospho-alpha-D-ribose 1-diphosphate (R01049, EC 2.7.6.1). Catalysed by ribose-phosphate pyrophosphokinase: GIY23_03165.
  D-Ribose 5-phosphate <=> D-Ribulose 5-phosphate (R01056, EC 5.3.1.6). Catalysed by ribose 5-phosphate isomerase B: GIY23_06190.
  D-Glyceraldehyde 3-phosphate + Sedoheptulose 7-phosphate <=> D-Erythrose 4-phosphate + D-Fructose 6-phosphate. Sedoheptulose 7-phosphate + D-Glyceraldehyde 3-phosphate <=> D-Erythrose 4-phosphate + D-Fructose 6-phosphate (R08575, EC 2.2.1.2). Catalysed by transaldolase: tal (GIY23_09580).
  D-Fructose 6-phosphate <=> D-Fructose 1,6-bisphosphate. D-Fructose 1,6-bisphosphate + H2O <=> D-Fructose 6-phosphate + Orthophosphate (R00762, EC 3.1.3.11). Catalysed by fructose-1,6-bisphosphatase II: glpX (GIY23_03915).
  D-Fructose 6-phosphate <=> D-Fructose 1,6-bisphosphate. Diphosphate + D-Fructose 6-phosphate <=> Orthophosphate + D-Fructose 1,6-bisphosphate (R00764, EC 2.7.1.90). Catalysed by ATP-dependent phosphofructokinase / diphosphate-dependent phosphofructokinase: GIY23_07745.
  L-2-Aminoadipate <=> 2-Oxoadipate. L-2-Aminoadipate + 2-Oxoglutarate <=> 2-Oxoadipate + L-Glutamate (R01939, EC 2.6.1.39). Catalysed by 2-aminoadipate transaminase: GIY23_22500.
  2-Oxoadipate <=> Glutaryl-CoA. 2-Oxoadipate + CoA + NAD+ <=> Glutaryl-CoA + CO2 + NADH + H+ (R01933, EC 1.2.1.-). Catalysed by dihydrolipoyl dehydrogenase: lpdA.
  Glutaryl-CoA <=> Crotonoyl-CoA. Glutaryl-CoA + Electron-transferring flavoprotein <=> Crotonoyl-CoA + Reduced electron-transferring flavoprotein + CO2 (R02488, EC 1.3.8.6). Catalysed by glutaryl-CoA dehydrogenase: GIY23_08450.
  Cephalosporin C <=> (7R)-7-(5-Carboxy-5-oxopentanoyl)aminocephalosporinate. Cephalosporin C + H2O + Oxygen <=> (7R)-7-(5-Carboxy-5-oxopentanoyl)aminocephalosporinate + Ammonia + Hydrogen peroxide (R07400, EC 1.4.3.3). Catalysed by D-amino-acid oxidase: GIY23_04150.
  Indole <=> L-Tryptophan. L-Serine + Indole <=> L-Tryptophan + H2O (R00674, EC 4.2.1.20). Catalysed by tryptophan synthase alpha chain: GIY23_16055; tryptophan synthase beta chain: trpB.
  S-Adenosyl-L-methionine <=> S-Adenosylmethioninamine. S-Adenosyl-L-methionine + H+ <=> S-Adenosylmethioninamine + CO2 (R00178, EC 4.1.1.50). Catalysed by S-adenosylmethionine decarboxylase: speD (GIY23_05540).
  L-Arginine <=> Urea + L-Ornithine. L-Arginine + H2O <=> L-Ornithine + Urea (R00551, EC 3.5.3.1). Catalysed by arginase: GIY23_01715.
  L-Arginine <=> L-Citrulline. L-Arginine + H2O <=> L-Citrulline + Ammonia (R00552, EC 3.5.3.6). Catalysed by arginine deiminase: GIY23_00535.
  Propanoyl-CoA <=> (S)-Methylmalonyl-CoA. ATP + Propanoyl-CoA + HCO3- <=> ADP + Orthophosphate + (S)-Methylmalonyl-CoA (R01859, EC 6.4.1.3). Catalysed by acetyl-CoA/propionyl-CoA/long-chain acyl-CoA carboxylase, biotin carboxylase, biotin carboxyl carrier protein: GIY23_19075; acetyl-CoA/propionyl-CoA carboxylase carboxyl transferase subunit: GIY23_07120; propionyl-CoA/long-chain acyl-CoA carboxylase carboxyl transferase subunit: GIY23_19055.
  Prephenate <=> 3-(4-Hydroxyphenyl)pyruvate. Prephenate + NAD+ <=> 3-(4-Hydroxyphenyl)pyruvate + CO2 + NADH + H+ (R01728, EC 1.3.1.12). Catalysed by prephenate dehydrogenase: GIY23_01010.
  Isocitrate <=> Oxalosuccinate. Isocitrate + NADP+ <=> Oxalosuccinate + NADPH + H+ (R01899, EC 1.1.1.42). Catalysed by isocitrate dehydrogenase: GIY23_19580.
  Oxalosuccinate <=> 2-Oxoglutarate. Oxalosuccinate <=> 2-Oxoglutarate + CO2 (R00268, EC 1.1.1.42). Catalysed by isocitrate dehydrogenase: GIY23_19580.
  (S)-Malate <=> Fumarate. (S)-Malate <=> Fumarate + H2O (R01082, EC 4.2.1.2). Catalysed by fumarate hydratase, class I: GIY23_08000; fumarate hydratase, class II: GIY23_03895.
  alpha-D-Glucose 6-phosphate <=> beta-D-Glucose 6-phosphate (R02739, EC 5.3.1.9). Catalysed by glucose-6-phosphate isomerase: GIY23_09575.
  beta-D-Glucose 6-phosphate <=> D-Glucono-1,5-lactone 6-phosphate. beta-D-Glucose 6-phosphate + NADP+ <=> D-Glucono-1,5-lactone 6-phosphate + NADPH + H+ (R02736, EC 1.1.1.363, 1.1.1.49). Catalysed by glucose-6-phosphate 1-dehydrogenase: GIY23_09570.
  D-Glucono-1,5-lactone 6-phosphate <=> 6-Phospho-D-gluconate. D-Glucono-1,5-lactone 6-phosphate + H2O <=> 6-Phospho-D-gluconate (R02035, EC 3.1.1.31). Catalysed by 6-phosphogluconolactonase: pgl (GIY23_09560); 6-phosphogluconolactonase: GIY23_08355.
  6-Phospho-D-gluconate <=> D-Ribulose 5-phosphate. 6-Phospho-D-gluconate + NADP+ <=> D-Ribulose 5-phosphate + CO2 + NADPH + H+ (R01528, EC 1.1.1.44). Catalysed by 6-phosphogluconate dehydrogenase: gnd (GIY23_00015).
  6-Phospho-D-gluconate <=> D-Ribulose 5-phosphate. 6-Phospho-D-gluconate + NAD+ <=> D-Ribulose 5-phosphate + CO2 + NADH + H+ (R10221, EC 1.1.1.343). Catalysed by 6-phosphogluconate dehydrogenase: gnd.
  beta-D-Glucose 6-phosphate <=> D-Glucono-1,5-lactone 6-phosphate. beta-D-Glucose 6-phosphate + NAD+ <=> D-Glucono-1,5-lactone 6-phosphate + NADH + H+ (R10907, EC 1.1.1.363). Catalysed by glucose-6-phosphate 1-dehydrogenase: GIY23_09570.
  alpha-D-Glucose 6-phosphate <=> beta-D-Fructose 6-phosphate (R02740, EC 5.3.1.9). Catalysed by glucose-6-phosphate isomerase: GIY23_09575.
  alpha-D-Glucose 6-phosphate <=> D-Fructose 6-phosphate (R13199, EC 5.3.1.9). Catalysed by glucose-6-phosphate isomerase: GIY23_09575.
  D-Glucose 6-phosphate <=> D-Glucose. ATP + D-Glucose <=> ADP + D-Glucose 6-phosphate (R00299, EC 2.7.1.2). Catalysed by glucokinase: GIY23_07720.
  D-Gluconic acid <=> 6-Phospho-D-gluconate. ATP + D-Gluconic acid <=> ADP + 6-Phospho-D-gluconate (R01737, EC 2.7.1.12). Catalysed by gluconokinase: GIY23_01220.
  D-Glucose 6-phosphate <=> D-Fructose 6-phosphate (R00771, EC 5.3.1.9). Catalysed by glucose-6-phosphate isomerase: GIY23_09575.
  D-Glucose 6-phosphate <=> 1D-myo-Inositol 3-phosphate (R07324, EC 5.5.1.4). Catalysed by myo-inositol-1-phosphate synthase: GIY23_22330.
  1D-myo-Inositol 3-phosphate <=> myo-Inositol. 1D-myo-Inositol 3-phosphate + H2O <=> myo-Inositol + Orthophosphate (R01187, EC 3.1.3.25). Catalysed by myo-inositol-1(or 4)-monophosphatase: GIY23_08080, GIY23_20815.
  Starch <=> D-Glucose 1-phosphate. Starch + Orthophosphate <=> Amylose + D-Glucose 1-phosphate (R02111, EC 2.4.1.1). Catalysed by glycogen phosphorylase: glgP (GIY23_17875).
  Starch <=> Maltose + Dextrin. Starch <=> Dextrin + Maltose (R02112, EC 3.2.1.1). Catalysed by alpha-amylase: GIY23_07580.
  Maltodextrin <=> Maltose. Maltodextrin + H2O <=> Maltose (R11262, EC 3.2.1.1). Catalysed by alpha-amylase: GIY23_07580.
  L-Homoserine <=> O-Succinyl-L-homoserine. Succinyl-CoA + L-Homoserine <=> CoA + O-Succinyl-L-homoserine (R01777, EC 2.3.1.46). Catalysed by homoserine O-acetyltransferase/O-succinyltransferase: GIY23_21200.
  O-Succinyl-L-homoserine <=> Succinate + L-Cystathionine. O-Succinyl-L-homoserine + L-Cysteine <=> L-Cystathionine + Succinate (R03260, EC 2.5.1.48). Catalysed by cystathionine gamma-synthase: GIY23_03800.
  Succinate <=> Succinyl-CoA. ATP + Succinate + CoA <=> ADP + Orthophosphate + Succinyl-CoA (R00405, EC 6.2.1.5). Catalysed by succinyl-CoA synthetase alpha subunit: sucD (GIY23_19695); succinyl-CoA synthetase beta subunit: sucC (GIY23_19700).
  Succinate <=> Fumarate. Quinone + Succinate <=> Hydroquinone + Fumarate (R02164, EC 1.3.5.1). Catalysed by succinate dehydrogenase flavoprotein subunit: GIY23_05225, GIY23_19390; succinate dehydrogenase iron-sulfur subunit: GIY23_05230, sdhB (GIY23_19395); succinate dehydrogenase cytochrome b subunit: sdhC (GIY23_19380); succinate dehydrogenase membrane anchor subunit: GIY23_19385.
  L-Threonine <=> Glycine. L-Threonine <=> Glycine + Acetaldehyde (R00751, EC 4.1.2.48). Catalysed by threonine aldolase: GIY23_21730.
  L-Threonine <=> 2-Oxobutanoate. L-Threonine <=> 2-Oxobutanoate + Ammonia (R00996, EC 4.3.1.19). Catalysed by threonine dehydratase: GIY23_03810.
  dTDP-3-amino-2,3,6-trideoxy-C-methyl-D-erythro-hexopyranos-4-ulose <=> dTDP-L-4-oxovancosamine (R06628, EC 5.1.3.-). Catalysed by 5-epimerase: GIY23_18560.
  dTDP-3-amino-2,3,6-trideoxy-4-keto-D-glucose <=> dTDP-3-amino-4-oxo-2,3,6-trideoxy-L-allose (R11138). Catalysed by 5-epimerase: GIY23_18560.
  gamma-Carotene <=> Chlorobactene. gamma-Carotene + 2 Acceptor <=> Chlorobactene + 2 Reduced acceptor (R07541, EC 1.3.99.39). Catalysed by carotenoid phi-ring synthase / carotenoid chi-ring synthase: GIY23_11585.
  Penicillin <=> Penicilloic acid. Penicillin + H2O <=> Penicilloic acid (R06363, EC 3.5.2.6). Catalysed by beta-lactamase class A: GIY23_10210, bla (GIY23_16895).
  Fe-coproporphyrin III <=> Coproporphyrin III. Fe-coproporphyrin III + 2 H+ <=> Coproporphyrin III + Fe2+ (R11329, EC 4.99.1.9). Catalysed by protoporphyrin/coproporphyrin ferrochelatase: GIY23_10490.
  Aminofructose 6-phosphate <=> Iminoerythrose 4-phosphate. Aminofructose 6-phosphate + D-Ribose 5-phosphate <=> Iminoerythrose 4-phosphate + Sedoheptulose 7-phosphate (R06590, EC 2.2.1.1). Catalysed by transketolase: GIY23_09585, GIY23_16120, GIY23_16125.
  AMP <=> ADP. ATP + AMP <=> 2 ADP (R00127, EC 2.7.4.3). Catalysed by adenylate kinase: GIY23_20125.
  IMP <=> 1-(5'-Phosphoribosyl)-5-formamido-4-imidazolecarboxamide. IMP + H2O <=> 1-(5'-Phosphoribosyl)-5-formamido-4-imidazolecarboxamide (R01127, EC 3.5.4.10). Catalysed by phosphoribosylaminoimidazolecarboxamide formyltransferase / IMP cyclohydrolase: purH (GIY23_19675).
  IMP <=> Xanthosine 5'-phosphate. IMP + NAD+ + H2O <=> Xanthosine 5'-phosphate + NADH + H+ (R01130, EC 1.1.1.205). Catalysed by IMP dehydrogenase: GIY23_19825, guaB (GIY23_19830).
  Xanthosine 5'-phosphate <=> Xanthine. Xanthosine 5'-phosphate + Diphosphate <=> Xanthine + 5-Phospho-alpha-D-ribose 1-diphosphate (R02142, EC 2.4.2.8). Catalysed by hypoxanthine phosphoribosyltransferase: hpt (GIY23_01595).
  Xanthosine 5'-phosphate <=> Xanthosine. Xanthosine 5'-phosphate + H2O <=> Xanthosine + Orthophosphate (R02719, EC 3.1.3.5). Catalysed by 5'-nucleotidase: GIY23_02450.
  Xanthosine <=> Xanthine. Xanthosine + Orthophosphate <=> Xanthine + alpha-D-Ribose 1-phosphate (R02297, EC 2.4.2.1). Catalysed by purine-nucleoside phosphorylase: GIY23_19245.
  Sulfate <=> Adenylyl sulfate. ATP + Sulfate <=> Diphosphate + Adenylyl sulfate (R00529, EC 2.7.7.4). Catalysed by sulfate adenylyltransferase subunit 1: GIY23_06720; sulfate adenylyltransferase subunit 2: cysD (GIY23_06725); sulfate adenylyltransferase: cysC (GIY23_11660).
  L-Asparagine <=> L-Aspartate. ATP + L-Aspartate + L-Glutamine + H2O <=> AMP + Diphosphate + L-Asparagine + L-Glutamate (R00578, EC 6.3.5.4). Catalysed by asparagine synthase (glutamine-hydrolysing): GIY23_01960, asnB (GIY23_17425).
  N-Acetylornithine <=> L-Ornithine. N-Acetylornithine + H2O <=> Acetate + L-Ornithine (R00669, EC 3.5.1.16). Catalysed by acetylornithine deacetylase: GIY23_19645.
  Ethanol <=> Acetaldehyde. Ethanol + NAD+ <=> Acetaldehyde + NADH + H+ (R00754, EC 1.1.1.1). Catalysed by S-(hydroxymethyl)glutathione dehydrogenase / alcohol dehydrogenase: GIY23_13235.
  5-Phosphoribosylamine <=> 5-Phospho-alpha-D-ribose 1-diphosphate. 5-Phosphoribosylamine + Diphosphate + L-Glutamate <=> L-Glutamine + 5-Phospho-alpha-D-ribose 1-diphosphate + H2O (R01072, EC 2.4.2.14). Catalysed by amidophosphoribosyltransferase: GIY23_21590.
  L-Leucine <=> 4-Methyl-2-oxopentanoate. L-Leucine + 2-Oxoglutarate <=> 4-Methyl-2-oxopentanoate + L-Glutamate (R01090, EC 2.6.1.42). Catalysed by branched-chain amino acid aminotransferase: GIY23_07530.
  Butanoyl-CoA <=> Crotonoyl-CoA. Butanoyl-CoA + FAD <=> FADH2 + Crotonoyl-CoA (R01175, EC 1.3.3.6, 1.3.8.7). Catalysed by acyl-CoA oxidase: GIY23_22400; acyl-CoA dehydrogenase: GIY23_11625, GIY23_14105, GIY23_14825, GIY23_14945, GIY23_15910.
  alpha-D-Glucose <=> beta-D-Glucose (R01602, EC 5.1.3.3). Catalysed by aldose 1-epimerase: GIY23_02655.
  beta-D-Glucose <=> beta-D-Glucose 6-phosphate. ATP + beta-D-Glucose <=> ADP + beta-D-Glucose 6-phosphate (R01600, EC 2.7.1.2). Catalysed by glucokinase: GIY23_07720.
  beta-D-Glucose <=> beta-D-Glucose 6-phosphate. Polyphosphate + beta-D-Glucose <=> Polyphosphate + beta-D-Glucose 6-phosphate (R02187, EC 2.7.1.63). Catalysed by polyphosphate glucokinase: GIY23_08075.
  alpha-D-Glucose <=> alpha-D-Glucose 6-phosphate. ATP + alpha-D-Glucose <=> ADP + alpha-D-Glucose 6-phosphate (R01786, EC 2.7.1.2). Catalysed by glucokinase: GIY23_07720.
  (S)-3-Hydroxybutanoyl-CoA <=> Acetoacetyl-CoA. (S)-3-Hydroxybutanoyl-CoA + NAD+ <=> Acetoacetyl-CoA + NADH + H+ (R01975, EC 1.1.1.35). Catalysed by 3-hydroxyacyl-CoA dehydrogenase / enoyl-CoA hydratase / 3-hydroxybutyryl-CoA epimerase: GIY23_18360.
  alpha-D-Glucose <=> alpha-D-Glucose 6-phosphate. Polyphosphate + alpha-D-Glucose <=> Polyphosphate + alpha-D-Glucose 6-phosphate (R02189, EC 2.7.1.63). Catalysed by polyphosphate glucokinase: GIY23_08075.
  N-Acetylornithine <=> N-Acetyl-L-glutamate 5-semialdehyde. N-Acetylornithine + 2-Oxoglutarate <=> N-Acetyl-L-glutamate 5-semialdehyde + L-Glutamate (R02283, EC 2.6.1.11). Catalysed by acetylornithine/N-succinyldiaminopimelate aminotransferase: GIY23_14665.
  Bilirubin beta-diglucuronide <=> D-Urobilinogen. Bilirubin beta-diglucuronide + 2 H2O + 3 Reduced acceptor <=> D-Urobilinogen + 2 D-Glucuronate + 3 Acceptor (R04979, EC 3.2.1.31). Catalysed by beta-glucuronidase: uidA (GIY23_13865).
  Long-chain alcohol <=> Wax ester. Long-chain acyl-CoA + Long-chain alcohol <=> CoA + Wax ester (R13459, EC 2.3.1.75). Catalysed by wax synthase / diacylglycerol O-acyltransferase: GIY23_13740, GIY23_18680.
  (S)-3-Hydroxybutanoyl-CoA <=> Crotonoyl-CoA. (S)-3-Hydroxybutanoyl-CoA <=> Crotonoyl-CoA + H2O (R03026, EC 4.2.1.150, 4.2.1.17). Catalysed by enoyl-CoA hydratase: GIY23_17845; short-chain-enoyl-CoA hydratase: GIY23_14845; 3-hydroxyacyl-CoA dehydrogenase / enoyl-CoA hydratase / 3-hydroxybutyryl-CoA epimerase: GIY23_18360.
  (S)-2-Methylbutanoyl-CoA <=> 2-Methylbut-2-enoyl-CoA. (S)-2-Methylbutanoyl-CoA + Acceptor <=> 2-Methylbut-2-enoyl-CoA + Reduced acceptor (R03172, EC 1.3.8.5, 1.3.8.7). Catalysed by acyl-CoA dehydrogenase: GIY23_11625, GIY23_14105, GIY23_14825, GIY23_14945, GIY23_15910; short-chain 2-methylacyl-CoA dehydrogenase: GIY23_21265.
  Links (S)-2-Methylbutanoyl-CoA and CoA. (S)-2-Methylbutanoyl-CoA + Enzyme N6-(dihydrolipoyl)lysine <=> CoA + [Dihydrolipoyllysine-residue (2-methylpropanoyl)transferase] S-(2-methylbutanoyl)dihydrolipoyllysine (R03174, EC 2.3.1.168). Catalysed by 2-oxoisovalerate dehydrogenase E2 component (dihydrolipoyl transacylase): GIY23_11700, GIY23_22170.
  5-Phosphoribosylamine <=> 5'-Phosphoribosylglycinamide. ATP + 5-Phosphoribosylamine + Glycine <=> ADP + Orthophosphate + 5'-Phosphoribosylglycinamide (R04144, EC 6.3.4.13). Catalysed by phosphoribosylamine---glycine ligase: purD (GIY23_21750).
  5'-Phosphoribosylglycinamide <=> 5'-Phosphoribosyl-N-formylglycinamide. 10-Formyltetrahydrofolate + 5'-Phosphoribosylglycinamide <=> Tetrahydrofolate + 5'-Phosphoribosyl-N-formylglycinamide (R04325, EC 2.1.2.2). Catalysed by phosphoribosylglycinamide formyltransferase 1: GIY23_19680.
  5'-Phosphoribosyl-N-formylglycinamide <=> 2-(Formamido)-N1-(5'-phosphoribosyl)acetamidine. ATP + 5'-Phosphoribosyl-N-formylglycinamide + L-Glutamine + H2O <=> ADP + Orthophosphate + 2-(Formamido)-N1-(5'-phosphoribosyl)acetamidine + L-Glutamate (R04463, EC 6.3.5.3). Catalysed by phosphoribosylformylglycinamidine synthase subunit PurS: purS (GIY23_21660); phosphoribosylformylglycinamidine synthase subunit PurQ / glutaminase: purQ; phosphoribosylformylglycinamidine synthase subunit PurL: purL (GIY23_21650).
  2-(Formamido)-N1-(5'-phosphoribosyl)acetamidine <=> Aminoimidazole ribotide. ATP + 2-(Formamido)-N1-(5'-phosphoribosyl)acetamidine <=> ADP + Orthophosphate + Aminoimidazole ribotide (R04208, EC 6.3.3.1). Catalysed by phosphoribosylformylglycinamidine cyclo-ligase: GIY23_21585.
  Aminoimidazole ribotide <=> 5-Carboxyamino-1-(5-phospho-D-ribosyl)imidazole. ATP + Aminoimidazole ribotide + HCO3- <=> ADP + Orthophosphate + 5-Carboxyamino-1-(5-phospho-D-ribosyl)imidazole (R07404, EC 6.3.4.18). Catalysed by 5-(carboxyamino)imidazole ribonucleotide synthase: GIY23_18930.
  5-Carboxyamino-1-(5-phospho-D-ribosyl)imidazole <=> 1-(5-Phospho-D-ribosyl)-5-amino-4-imidazolecarboxylate (R07405, EC 5.4.99.18). Catalysed by 5-(carboxyamino)imidazole ribonucleotide mutase: purE (GIY23_18925).
  1-(5-Phospho-D-ribosyl)-5-amino-4-imidazolecarboxylate <=> 1-(5'-Phosphoribosyl)-5-amino-4-(N-succinocarboxamide)-imidazole. ATP + 1-(5-Phospho-D-ribosyl)-5-amino-4-imidazolecarboxylate + L-Aspartate <=> ADP + Orthophosphate + 1-(5'-Phosphoribosyl)-5-amino-4-(N-succinocarboxamide)-imidazole (R04591, EC 6.3.2.6). Catalysed by phosphoribosylaminoimidazole-succinocarboxamide synthase: GIY23_11160, GIY23_21690.
  1-(5'-Phosphoribosyl)-5-amino-4-(N-succinocarboxamide)-imidazole <=> 1-(5'-Phosphoribosyl)-5-amino-4-imidazolecarboxamide. 1-(5'-Phosphoribosyl)-5-amino-4-(N-succinocarboxamide)-imidazole <=> Fumarate + 1-(5'-Phosphoribosyl)-5-amino-4-imidazolecarboxamide (R04559, EC 4.3.2.2). Catalysed by adenylosuccinate lyase: GIY23_21700.
  1-(5'-Phosphoribosyl)-5-amino-4-imidazolecarboxamide <=> 1-(5'-Phosphoribosyl)-5-formamido-4-imidazolecarboxamide. 10-Formyltetrahydrofolate + 1-(5'-Phosphoribosyl)-5-amino-4-imidazolecarboxamide <=> Tetrahydrofolate + 1-(5'-Phosphoribosyl)-5-formamido-4-imidazolecarboxamide (R04560, EC 2.1.2.3). Catalysed by phosphoribosylaminoimidazolecarboxamide formyltransferase / IMP cyclohydrolase: purH.
  (2S,3S)-3-Hydroxy-2-methylbutanoyl-CoA <=> 2-Methylacetoacetyl-CoA. (2S,3S)-3-Hydroxy-2-methylbutanoyl-CoA + NAD+ <=> 2-Methylacetoacetyl-CoA + NADH + H+ (R04203, EC 1.1.1.35). Catalysed by 3-hydroxyacyl-CoA dehydrogenase / enoyl-CoA hydratase / 3-hydroxybutyryl-CoA epimerase: GIY23_18360.
  (2S,3S)-3-Hydroxy-2-methylbutanoyl-CoA <=> 2-Methylbut-2-enoyl-CoA. (2S,3S)-3-Hydroxy-2-methylbutanoyl-CoA <=> 2-Methylbut-2-enoyl-CoA + H2O (R04204, EC 4.2.1.17). Catalysed by enoyl-CoA hydratase: GIY23_17845; 3-hydroxyacyl-CoA dehydrogenase / enoyl-CoA hydratase / 3-hydroxybutyryl-CoA epimerase: GIY23_18360.
  2-Octaprenyl-6-methoxy-1,4-benzoquinone <=> 2-Octaprenyl-3-methyl-6-methoxy-1,4-benzoquinone. 2-Octaprenyl-6-methoxy-1,4-benzoquinone + S-Adenosyl-L-methionine <=> 2-Octaprenyl-3-methyl-6-methoxy-1,4-benzoquinone + S-Adenosyl-L-homocysteine (R04990). Catalysed by demethylmenaquinone methyltransferase / 2-methoxy-6-polyprenyl-1,4-benzoquinol methylase: GIY23_20805.
  dTDP-6-deoxy-beta-L-talose <=> dTDP-L-rhamnose (R10279, EC 5.1.3.25). Catalysed by dTDP-L-rhamnose 4-epimerase: GIY23_14020.
  Very-long-chain acyl-CoA <=> Very-long-chain alpha-carboxyacyl-CoA. ATP + Very-long-chain acyl-CoA + HCO3- <=> ADP + Orthophosphate + Very-long-chain alpha-carboxyacyl-CoA (R13256, EC 6.4.1.-). Catalysed by acetyl-CoA/propionyl-CoA/long-chain acyl-CoA carboxylase, biotin carboxylase, biotin carboxyl carrier protein: GIY23_19075; propionyl-CoA/long-chain acyl-CoA carboxylase carboxyl transferase subunit: GIY23_19055.
  Links Very-long-chain acyl-[acyl-carrier protein] and Very-long-chain trans-2-enoyl-[acyl-carrier protein]. Very-long-chain acyl-[acyl-carrier protein] + NAD+ <=> Very-long-chain trans-2-enoyl-[acyl-carrier protein] + NADH + H+ (R13265, EC 1.3.1.118). Catalysed by meromycolic acid enoyl-[acyl-carrier protein] reductase: fabI.
  UDP-glucose <=> D-Glucose 1-phosphate. UTP + D-Glucose 1-phosphate <=> Diphosphate + UDP-glucose (R00289, EC 2.7.7.9). Catalysed by UTP--glucose-1-phosphate uridylyltransferase: GIY23_02980.
  D-Fructose <=> D-Fructose 6-phosphate. ATP + D-Fructose <=> ADP + D-Fructose 6-phosphate (R00760, EC 2.7.1.4). Catalysed by fructokinase: GIY23_02670, GIY23_03750.
  Sucrose <=> D-Fructose. Sucrose + H2O <=> D-Fructose + D-Glucose (R00801, EC 3.2.1.20). Catalysed by alpha-glucosidase: GIY23_06130, GIY23_11480, GIY23_18420.
  UDP-glucose <=> alpha,alpha'-Trehalose 6-phosphate. UDP-glucose + alpha-D-Glucose 6-phosphate <=> UDP + alpha,alpha'-Trehalose 6-phosphate (R02737, EC 2.4.1.15). Catalysed by trehalose 6-phosphate synthase: GIY23_01875.
  Links UDP-glucose and UDP-6-sulfoquinovose. UDP-glucose + Sulfite <=> UDP-6-sulfoquinovose + H2O (R05775, EC 3.13.1.1). Catalysed by UDP-sulfoquinovose synthase: GIY23_15850.
  (S)-3-Methyl-2-oxopentanoic acid + Enzyme N6-(lipoyl)lysine <=> [Dihydrolipoyllysine-residue (2-methylpropanoyl)transferase] S-(2-methylbutanoyl)dihydrolipoyllysine + CO2 (R04225, EC 1.2.4.4). Catalysed by 2-oxoisovalerate dehydrogenase E1 component subunit alpha: pdhA (GIY23_11710), pdhA (GIY23_22160); 2-oxoisovalerate dehydrogenase E1 component subunit beta: GIY23_11705, GIY23_22165; 2-oxoisovalerate dehydrogenase E1 component: GIY23_10185.
  Prephytoene diphosphate <=> all-trans-Phytoene + Diphosphate (R07270, EC 2.5.1.32). Catalysed by 15-cis-phytoene synthase: GIY23_11575.
  Enzyme N6-(dihydrolipoyl)lysine + NAD+ <=> Enzyme N6-(lipoyl)lysine + NADH + H+ (R07618, EC 1.8.1.4). Catalysed by dihydrolipoyl dehydrogenase: lpdA.
  Long-chain acyl-[acyl-carrier protein] + NAD+ <=> Long-chain trans-2-enoyl-[acyl-carrier protein] + NADH + H+ (R13261, EC 1.3.1.118). Catalysed by meromycolic acid enoyl-[acyl-carrier protein] reductase: fabI.

[Other genes on the map]
  GIY23_16395: nitric oxide synthase oxygenase [K00491; EC 1.14.14.47]
  GIY23_14220: amidohydrolase [K12251; EC 3.5.1.53]

The pathway described above: Biosynthesis of secondary metabolites - Allosaccharopolyspora coralli
KEGG pathway sace01110

[Modules complete in this genome]
  Valine/isoleucine biosynthesis, pyruvate => valine / 2-oxobutanoate => isoleucine (M00019)
  Histidine biosynthesis, PRPP => histidine (M00026)
  Glyoxylate cycle (M00012)
  Pantothenate biosynthesis, valine/L-aspartate => pantothenate (M00119)
  Threonine biosynthesis, aspartate => homoserine => threonine (M00018)
  Lycopene biosynthesis, geranylgeranyl-PP => lycopene (M00097)
  Leucine biosynthesis, 2-oxoisovalerate => 2-oxoisocaproate (M00432)
  Siroheme biosynthesis, glutamyl-tRNA => siroheme (M00846)
  Ornithine-ammonia cycle (M00978)
